A KEGG organism pathway
Organism: Chlamydia trachomatis IU888 (Prokaryotes > Bacteria > Chlamydiota > Chlamydia) (part 3 of 3)
Derived from the reference map by orthology, which does not show that the pathway is active here.

Further reactions:
- Indoleglycerol phosphate <=> L-Tryptophan. L-Serine + Indoleglycerol phosphate <=> L-Tryptophan + D-Glyceraldehyde 3-phosphate + H2O (R02722, EC 4.2.1.20). Catalysed by tryptophan synthase alpha chain: trpA; tryptophan synthase beta chain: trpB.
- (2R)-3-Sulfolactate <=> 3-Sulfopyruvate. (2R)-3-Sulfolactate + NAD+ <=> 3-Sulfopyruvate + NADH + H+ (R07136, EC 1.1.1.37). Catalysed by malate dehydrogenase: mdhC.
- L-Tyrosine <=> 3-(4-Hydroxyphenyl)pyruvate. L-Tyrosine + 2-Oxoglutarate <=> 3-(4-Hydroxyphenyl)pyruvate + L-Glutamate (R00734, EC 2.6.1.1). Catalysed by aspartate aminotransferase: aspC.
- Dephospho-CoA <=> CoA. ATP + Dephospho-CoA <=> ADP + CoA (R00130, EC 2.7.1.24). Catalysed by dephospho-CoA kinase: BN442_4991.
- N-Acetyl-alpha-D-galactosamine 1-phosphate <=> UDP-N-acetyl-D-galactosamine. UTP + N-Acetyl-alpha-D-galactosamine 1-phosphate <=> Diphosphate + UDP-N-acetyl-D-galactosamine (R10183, EC 2.7.7.83). Catalysed by UDP-N-acetylglucosamine/UDP-N-acetylgalactosamine diphosphorylase: BN442_7251.
- L-Arginine <=> Agmatine. L-Arginine <=> Agmatine + CO2 (R00566, EC 4.1.1.19). Catalysed by arginine decarboxylase: BN442_3761.
- Sulfite <=> Hydrogen sulfide. Hydrogen sulfide + 3 NADP+ + 3 H2O <=> Sulfite + 3 NADPH + 3 H+ (R00858, EC 1.8.1.2). Catalysed by sulfite reductase (NADPH) flavoprotein alpha-component: BN442_4411.
- Dihydrolipoylprotein <=> Lipoylprotein. Dihydrolipoylprotein + NAD+ <=> Lipoylprotein + NADH + H+ (R03815, EC 1.8.1.4). Catalysed by dihydrolipoyl dehydrogenase: lpdA.
- Phenylpyruvate <=> L-Phenylalanine. L-Phenylalanine + 2-Oxoglutarate <=> Phenylpyruvate + L-Glutamate (R00694, EC 2.6.1.1). Catalysed by aspartate aminotransferase: aspC.
- Starch <=> D-Glucose 1-phosphate. Starch + Orthophosphate <=> Amylose + D-Glucose 1-phosphate (R02111, EC 2.4.1.1). Catalysed by glycogen phosphorylase: glgP (BN442_2481); 4-alpha-glucanotransferase: malQ (BN442_0881).
- 2-Oxoadipate <=> Glutaryl-CoA. 2-Oxoadipate + CoA + NAD+ <=> Glutaryl-CoA + CO2 + NADH + H+ (R01933, EC 1.2.1.-). Catalysed by dihydrolipoyl dehydrogenase: lpdA; 2-oxoglutarate dehydrogenase E2 component (dihydrolipoamide succinyltransferase): sucB, sucB_1.
- Malonyl-[acyl-carrier protein] + Hexadecanoyl-[acp] <=> 3-Oxostearoyl-[acp]. Hexadecanoyl-[acp] + Malonyl-[acyl-carrier protein] <=> 3-Oxostearoyl-[acp] + Acyl-carrier protein + CO2 (R07762, EC 2.3.1.179). Catalysed by 3-oxoacyl-[acyl-carrier-protein] synthase II: fabF.
- 3-Oxostearoyl-[acp] <=> (3R)-3-Hydroxyoctadecanoyl-[acyl-carrier protein]. 3-Oxostearoyl-[acp] + NADPH + H+ <=> (3R)-3-Hydroxyoctadecanoyl-[acyl-carrier protein] + NADP+ (R07763, EC 1.1.1.100). Catalysed by 3-oxoacyl-[acyl-carrier protein] reductase: fabG.
- (3R)-3-Hydroxyoctadecanoyl-[acyl-carrier protein] <=> (2E)-Octadecenoyl-[acp]. (3R)-3-Hydroxyoctadecanoyl-[acyl-carrier protein] <=> (2E)-Octadecenoyl-[acp] + H2O (R07764, EC 2.3.1.-, 4.2.1.-). Catalysed by 3-hydroxyacyl-[acyl-carrier-protein] dehydratase: fabZ.
- (2E)-Octadecenoyl-[acp] <=> Octadecanoyl-[acyl-carrier protein]. (2E)-Octadecenoyl-[acp] + NADH + H+ <=> Octadecanoyl-[acyl-carrier protein] + NAD+ (R07765, EC 1.3.1.9). Catalysed by enoyl-[acyl-carrier protein] reductase I: fabI.
- Octanoic acid <=> [Lipoyl-carrier protein E2]-N6-octanoyl-L-lysine. ATP + Octanoic acid + Lipoyl-carrier protein E2 <=> [Lipoyl-carrier protein E2]-N6-octanoyl-L-lysine + AMP + Diphosphate (R12429, EC 6.3.1.20). Catalysed by lipoate---protein ligase: lplA (BN442_2851), lplA_1 (BN442_5071).
- CoA <=> Acyl-carrier protein. CoA + Apo-[acyl-carrier protein] <=> Adenosine 3',5'-bisphosphate + Acyl-carrier protein (R01625, EC 2.7.8.7). Catalysed by holo-[acyl-carrier protein] synthase: acpS (BN442_1011).
- (4R)-4-Hydroxy-2-oxoglutarate <=> L-erythro-4-Hydroxyglutamate. L-erythro-4-Hydroxyglutamate + 2-Oxoglutarate <=> (4R)-4-Hydroxy-2-oxoglutarate + L-Glutamate (R05052, EC 2.6.1.1). Catalysed by aspartate aminotransferase: aspC.
- alpha-D-Ribose 1,2-cyclic phosphate 5-phosphate <=> D-Ribose 1,5-bisphosphate. alpha-D-Ribose 1,2-cyclic phosphate 5-phosphate + H2O <=> D-Ribose 1,5-bisphosphate (R10205, EC 3.1.4.55). Catalysed by phosphoribosyl 1,2-cyclic phosphate phosphodiesterase: phnP (BN442_3831).
- Pyruvate <=> Acetyl-CoA. Pyruvate + CoA + NAD+ <=> Acetyl-CoA + CO2 + NADH + H+ (R00209, EC 1.2.1.104). Catalysed by pyruvate dehydrogenase E1 component subunit alpha: pdhA (BN442_2451); pyruvate dehydrogenase E1 component subunit beta: pdhB (BN442_2461); dihydrolipoyl dehydrogenase: lpdA; pyruvate dehydrogenase E2 component (dihydrolipoyllysine-residue acetyltransferase): pdhC (BN442_2471).
- L-Cysteate <=> 3-Sulfopyruvate. L-Cysteate + 2-Oxoglutarate <=> 3-Sulfopyruvate + L-Glutamate (R02433, EC 2.6.1.1). Catalysed by aspartate aminotransferase: aspC.
- D-Alanine <=> D-Alanyl-D-alanine. ATP + 2 D-Alanine <=> ADP + Orthophosphate + D-Alanyl-D-alanine (R01150, EC 6.3.2.4). Catalysed by D-alanine-D-alanine ligase: murC (BN442_7721).
- 3-Sulfinylpyruvate <=> 3-Sulfino-L-alanine. 3-Sulfino-L-alanine + 2-Oxoglutarate <=> 3-Sulfinylpyruvate + L-Glutamate (R02619, EC 2.6.1.1). Catalysed by aspartate aminotransferase: aspC.
- L-Cysteine + [Enzyme]-cysteine <=> [Enzyme]-S-sulfanylcysteine. [Enzyme]-cysteine + L-Cysteine <=> [Enzyme]-S-sulfanylcysteine + L-Alanine (R07460, EC 2.8.1.7). Catalysed by cysteine desulfurase: BN442_2581, BN442_7311.
- Mercaptopyruvate <=> L-Cysteine. L-Cysteine + 2-Oxoglutarate <=> Mercaptopyruvate + Glutamate (R00896, EC 2.6.1.1). Catalysed by aspartate aminotransferase: aspC.
- Phosphoenolpyruvate <=> Pyruvate. Nucleoside triphosphate + Pyruvate <=> NDP + Phosphoenolpyruvate (R02320, EC 2.7.1.40). Catalysed by pyruvate kinase: pykF.
- 2-Oxoglutarate <=> Succinyl-CoA. 2-Oxoglutarate + CoA + NAD+ <=> Succinyl-CoA + CO2 + NADH + H+ (R08549, EC 1.2.1.105). Catalysed by 2-oxoglutarate dehydrogenase E1 component: sucA; dihydrolipoyl dehydrogenase: lpdA; 2-oxoglutarate dehydrogenase E2 component (dihydrolipoamide succinyltransferase): sucB, sucB_1.
- Itaconate <=> Itaconyl-CoA. ATP + Itaconate + CoA <=> ADP + Orthophosphate + Itaconyl-CoA (R02404, EC 6.2.1.5). Catalysed by succinyl-CoA synthetase alpha subunit: sucD; succinyl-CoA synthetase beta subunit: sucC.
- D-Fructose 6-phosphate <=> D-Fructose 1,6-bisphosphate. Diphosphate + D-Fructose 6-phosphate <=> Orthophosphate + D-Fructose 1,6-bisphosphate (R00764, EC 2.7.1.90). Catalysed by diphosphate-dependent phosphofructokinase: pfkA_2 (BN442_2061).
- GDP <=> GTP. GTP + Pyruvate <=> GDP + Phosphoenolpyruvate (R00430, EC 2.7.1.40). Catalysed by pyruvate kinase: pykF.
- Xanthosine 5'-phosphate <=> Xanthosine. Xanthosine 5'-phosphate + H2O <=> Xanthosine + Orthophosphate (R02719, EC 3.1.3.5). Catalysed by 5'/3'-nucleotidase: surE.
- dGTP <=> dGMP. dGTP + H2O <=> dGMP + Diphosphate (R01855, EC 3.6.1.-). Catalysed by XTP/dITP diphosphohydrolase: BN442_6141.
- Deoxyguanosine <=> dGMP. dGMP + H2O <=> Deoxyguanosine + Orthophosphate (R01968, EC 3.1.3.5). Catalysed by 5'/3'-nucleotidase: surE.
- Dihydrofolate <=> Folate. Dihydrofolate + NAD+ <=> Folate + NADH + H+ (R02235, EC 1.5.1.3). Catalysed by dihydrofolate reductase: folA.
- Folate <=> Tetrahydrofolate. Tetrahydrofolate + 2 NAD+ <=> Folate + 2 NADH + 2 H+ (R00937, EC 1.5.1.3). Catalysed by dihydrofolate reductase: folA.
- Folinic acid <=> 5,10-Methenyltetrahydrofolate. ATP + Folinic acid + H+ <=> ADP + Orthophosphate + 5,10-Methenyltetrahydrofolate (R02301, EC 6.3.3.2). Catalysed by 5-formyltetrahydrofolate cyclo-ligase: BN442_6581.
- Tetrahydrofolate <=> 10-Formyltetrahydrofolate. L-Methionyl-tRNA + 10-Formyltetrahydrofolate <=> Tetrahydrofolate + N-Formylmethionyl-tRNA (R03940, EC 2.1.2.9). Catalysed by methionyl-tRNA formyltransferase: fmt (BN442_5381).
- Folate <=> Tetrahydrofolate. Tetrahydrofolate + 2 NADP+ <=> Folate + 2 NADPH + 2 H+ (R00940, EC 1.5.1.3). Catalysed by dihydrofolate reductase: folA.
- Dihydrofolate <=> Folate. Dihydrofolate + NADP+ <=> Folate + NADPH + H+ (R02236, EC 1.5.1.3). Catalysed by dihydrofolate reductase: folA.
- AMP <=> Adenine. AMP + H2O <=> Adenine + D-Ribose 5-phosphate (R00182, EC 3.2.2.4). Catalysed by AMP nucleosidase: amn (BN442_7611).
- Adenosine <=> Adenine. Adenosine + Orthophosphate <=> Adenine + alpha-D-Ribose 1-phosphate (R01561, EC 2.4.2.1). Catalysed by purine-nucleoside/S-methyl-5'-thioadenosine phosphorylase / adenosine deaminase: BN442_0571.
- dATP <=> dADP. dATP + Pyruvate <=> dADP + Phosphoenolpyruvate (R01138, EC 2.7.1.40). Catalysed by pyruvate kinase: pykF.
- dADP <=> dAMP. ATP + dAMP <=> ADP + dADP (R01547, EC 2.7.4.3). Catalysed by adenylate kinase: adk.
- dAMP <=> Deoxyadenosine. dAMP + H2O <=> Deoxyadenosine + Orthophosphate (R02088, EC 3.1.3.5). Catalysed by 5'/3'-nucleotidase: surE.
- Dimethylallyl diphosphate <=> tRNA containing 6-isopentenyladenosine. Dimethylallyl diphosphate + tRNA adenine <=> Diphosphate + tRNA containing 6-isopentenyladenosine (R01122, EC 2.5.1.75). Catalysed by tRNA dimethylallyltransferase: miaA (BN442_7761).
- 3-Methyl-2-oxobutanoic acid <=> L-Valine. L-Valine + H2O + NAD+ <=> 3-Methyl-2-oxobutanoic acid + Ammonia + NADH + H+ (R01434, EC 1.4.1.9). Catalysed by leucine dehydrogenase: ldh (BN442_7831).
- 3-Methyl-2-oxobutanoic acid <=> [Dihydrolipoyllysine-residue (2-methylpropanoyl)transferase] S-(2-methylpropanoyl)dihydrolipoyllysine. 3-Methyl-2-oxobutanoic acid + Enzyme N6-(lipoyl)lysine <=> [Dihydrolipoyllysine-residue (2-methylpropanoyl)transferase] S-(2-methylpropanoyl)dihydrolipoyllysine + CO2 (R01701, EC 1.2.4.4). Catalysed by 2-oxoisovalerate dehydrogenase E1 component: BN442_3431.
- 2-Oxobutanoate <=> 2-(alpha-Hydroxypropyl)thiamine diphosphate. 2-Oxobutanoate + Thiamin diphosphate <=> 2-(alpha-Hydroxypropyl)thiamine diphosphate + CO2 (R10996, EC 1.2.4.4). Catalysed by 2-oxoisovalerate dehydrogenase E1 component: BN442_3431.
- 2-(alpha-Hydroxypropyl)thiamine diphosphate <=> Enzyme N6-(S-propyldihydrolipoyl)lysine. 2-(alpha-Hydroxypropyl)thiamine diphosphate + Enzyme N6-(lipoyl)lysine <=> Enzyme N6-(S-propyldihydrolipoyl)lysine + Thiamin diphosphate (R10997, EC 1.2.4.4). Catalysed by 2-oxoisovalerate dehydrogenase E1 component: BN442_3431.
- (S)-3-Methyl-2-oxopentanoic acid <=> L-Isoleucine. L-Isoleucine + NAD+ + H2O <=> (S)-3-Methyl-2-oxopentanoic acid + Ammonia + NADH + H+ (R02196, EC 1.4.1.9). Catalysed by leucine dehydrogenase: ldh.
- (S)-3-Methyl-2-oxopentanoic acid <=> [Dihydrolipoyllysine-residue (2-methylpropanoyl)transferase] S-(2-methylbutanoyl)dihydrolipoyllysine. (S)-3-Methyl-2-oxopentanoic acid + Enzyme N6-(lipoyl)lysine <=> [Dihydrolipoyllysine-residue (2-methylpropanoyl)transferase] S-(2-methylbutanoyl)dihydrolipoyllysine + CO2 (R04225, EC 1.2.4.4). Catalysed by 2-oxoisovalerate dehydrogenase E1 component: BN442_3431.
- D-Fructose 1-phosphate <=> Glycerone phosphate. D-Fructose 1-phosphate <=> Glycerone phosphate + D-Glyceraldehyde (R02568, EC 4.1.2.13). Catalysed by fructose-bisphosphate aldolase, class I: dhnA.
- CTP <=> CMP. CTP + H2O <=> CMP + Diphosphate (R00515, EC 3.6.1.-). Catalysed by nucleoside triphosphate pyrophosphatase: BN442_3521.
- CMP <=> Cytidine. CMP + H2O <=> Cytidine + Orthophosphate (R00511, EC 3.1.3.5). Catalysed by 5'/3'-nucleotidase: surE.
- CDP <=> CMP. ATP + CMP <=> ADP + CDP (R00512, EC 2.7.4.25). Catalysed by CMP/dCMP kinase: cmk (BN442_4591).
- dCTP <=> dUTP. dCTP + H2O <=> dUTP + Ammonia (R02325, EC 3.5.4.13). Catalysed by dCTP deaminase: dcd (BN442_0391).
- dUDP <=> dUMP. ATP + dUMP <=> ADP + dUDP (R02098, EC 2.7.4.9). Catalysed by dTMP kinase: tdk.
- L-Serine <=> 5,10-Methylenetetrahydromethanopterin. L-Serine + 5,6,7,8-Tetrahydromethanopterin <=> 5,10-Methylenetetrahydromethanopterin + Glycine + H2O (R09099, EC 2.1.2.1). Catalysed by glycine hydroxymethyltransferase: glyA.
- Uroporphyrinogen I <=> Coproporphyrinogen I. Uroporphyrinogen I <=> Coproporphyrinogen I + 4 CO2 (R04972, EC 4.1.1.37). Catalysed by uroporphyrinogen decarboxylase: hemE.
- UMP <=> UTP. UTP + H2O <=> UMP + Diphosphate (R00662, EC 3.6.1.-). Catalysed by nucleoside triphosphate pyrophosphatase: BN442_3521.
- UMP <=> Uridine. UMP + H2O <=> Uridine + Orthophosphate (R00963, EC 3.1.3.5). Catalysed by 5'/3'-nucleotidase: surE.
- Thiamin diphosphate <=> Thiamin triphosphate. Thiamin diphosphate + ADP <=> Thiamin triphosphate + AMP (R11319, EC 2.7.4.3). Catalysed by adenylate kinase: adk.
- 2-Polyprenyl-6-methoxy-1,4-benzoquinone <=> 2-Polyprenyl-3-methyl-6-methoxy-1,4-benzoquinone. 2-Polyprenyl-6-methoxy-1,4-benzoquinone + S-Adenosyl-L-methionine <=> 2-Polyprenyl-3-methyl-6-methoxy-1,4-benzoquinone + S-Adenosyl-L-homocysteine (R08774). Catalysed by demethylmenaquinone methyltransferase / 2-methoxy-6-polyprenyl-1,4-benzoquinol methylase: ubiE.
- Links Ubiquinol and Ubiquinone. 2 Ubiquinol + Oxygen + 4 H+ <=> 2 Ubiquinone + 2 H2O + 4 H+ (R11325, EC 7.1.1.7). Catalysed by cytochrome bd ubiquinol oxidase subunit I: cydA (BN442_0131); cytochrome bd ubiquinol oxidase subunit II: cydB (BN442_0141).
- meso-2,6-Diaminoheptanedioate <=> UDP-N-acetylmuramoyl-L-alanyl-gamma-D-glutamyl-meso-2,6-diaminopimelate. ATP + UDP-N-acetylmuramoyl-L-alanyl-D-glutamate + meso-2,6-Diaminoheptanedioate <=> ADP + Orthophosphate + UDP-N-acetylmuramoyl-L-alanyl-gamma-D-glutamyl-meso-2,6-diaminopimelate (R02788, EC 6.3.2.13). Catalysed by UDP-N-acetylmuramoyl-L-alanyl-D-glutamate--2,6-diaminopimelate ligase: murE (BN442_2691).
- UDP-N-acetylmuramoyl-L-alanyl-gamma-D-glutamyl-meso-2,6-diaminopimelate <=> UDP-N-acetylmuramoyl-L-alanyl-D-glutamyl-6-carboxy-L-lysyl-D-alanyl-D-alanine. ATP + UDP-N-acetylmuramoyl-L-alanyl-gamma-D-glutamyl-meso-2,6-diaminopimelate + D-Alanyl-D-alanine <=> ADP + Orthophosphate + UDP-N-acetylmuramoyl-L-alanyl-D-glutamyl-6-carboxy-L-lysyl-D-alanyl-D-alanine (R04617, EC 6.3.2.10). Catalysed by UDP-N-acetylmuramoyl-tripeptide--D-alanyl-D-alanine ligase: murF (BN442_7661).
- UDP-N-acetylmuramoyl-L-alanyl-D-glutamyl-6-carboxy-L-lysyl-D-alanyl-D-alanine <=> Undecaprenyl-diphospho-N-acetylmuramoyl-L-alanyl-D-glutamyl-meso-2,6-diaminopimeloyl-D-alanyl-D-alanine. UDP-N-acetylmuramoyl-L-alanyl-D-glutamyl-6-carboxy-L-lysyl-D-alanyl-D-alanine + di-trans,poly-cis-Undecaprenyl phosphate <=> UMP + Undecaprenyl-diphospho-N-acetylmuramoyl-L-alanyl-D-glutamyl-meso-2,6-diaminopimeloyl-D-alanyl-D-alanine (R05630, EC 2.7.8.13). Catalysed by phospho-N-acetylmuramoyl-pentapeptide-transferase: mraY (BN442_7671).
- Undecaprenyl-diphospho-N-acetylmuramoyl-L-alanyl-D-glutamyl-meso-2,6-diaminopimeloyl-D-alanyl-D-alanine <=> Undecaprenyl-diphospho-N-acetylmuramoyl-(N-acetylglucosamine)-L-alanyl-D-glutamyl-meso-2,6-diaminopimeloyl-D-alanyl-D-alanine. Undecaprenyl-diphospho-N-acetylmuramoyl-L-alanyl-D-glutamyl-meso-2,6-diaminopimeloyl-D-alanyl-D-alanine + UDP-N-acetyl-alpha-D-glucosamine <=> Undecaprenyl-diphospho-N-acetylmuramoyl-(N-acetylglucosamine)-L-alanyl-D-glutamyl-meso-2,6-diaminopimeloyl-D-alanyl-D-alanine + UDP (R05032, EC 2.4.1.227). Catalysed by UDP-N-acetylglucosamine--N-acetylmuramyl-(pentapeptide) pyrophosphoryl-undecaprenol N-acetylglucosamine transferase: murG (BN442_7711).
- Nicotinate D-ribonucleotide <=> Nicotinate D-ribonucleoside. Nicotinate D-ribonucleotide + H2O <=> Nicotinate D-ribonucleoside + Orthophosphate (R03346, EC 3.1.3.5). Catalysed by 5'/3'-nucleotidase: surE.
- dGDP <=> dGTP. dGTP + Pyruvate <=> dGDP + Phosphoenolpyruvate (R01858, EC 2.7.1.40). Catalysed by pyruvate kinase: pykF.
- dGDP <=> dGMP. ATP + dGMP <=> ADP + dGDP (R02090, EC 2.7.4.8). Catalysed by guanylate kinase: gmk.
- dCDP <=> dCMP. ATP + dCMP <=> ADP + dCDP (R01665, EC 2.7.4.25). Catalysed by CMP/dCMP kinase: cmk.
- 4-Methyl-2-oxopentanoate <=> L-Leucine. L-Leucine + H2O + NAD+ <=> 4-Methyl-2-oxopentanoate + Ammonia + NADH + H+ (R01088, EC 1.4.1.9). Catalysed by leucine dehydrogenase: ldh.
- Links Enzyme N6-(lipoyl)lysine + 4-Methyl-2-oxopentanoate and [Dihydrolipoyllysine-residue (2-methylpropanoyl)transferase] S-(3-methylbutanoyl)dihydrolipoyllysine. 4-Methyl-2-oxopentanoate + Enzyme N6-(lipoyl)lysine <=> [Dihydrolipoyllysine-residue (2-methylpropanoyl)transferase] S-(3-methylbutanoyl)dihydrolipoyllysine + CO2 (R01702, EC 1.2.4.4). Catalysed by 2-oxoisovalerate dehydrogenase E1 component: BN442_3431.
- Indole <=> L-Tryptophan. L-Serine + Indole <=> L-Tryptophan + H2O (R00674, EC 4.2.1.20). Catalysed by tryptophan synthase alpha chain: trpA; tryptophan synthase beta chain: trpB.
- dTTP <=> dTMP. dTTP + H2O <=> dTMP + Diphosphate (R11323, EC 3.6.1.-). Catalysed by nucleoside triphosphate pyrophosphatase: BN442_3521.
- Thymidine <=> dTMP. dTMP + H2O <=> Thymidine + Orthophosphate (R01569, EC 3.1.3.5). Catalysed by 5'/3'-nucleotidase: surE.
- Biotin <=> Biotinyl-5'-AMP. ATP + Biotin <=> Diphosphate + Biotinyl-5'-AMP (R01074, EC 6.3.4.15). Catalysed by BirA family transcriptional regulator, biotin operon repressor / biotin---[acetyl-CoA-carboxylase] ligase: birA (BN442_7351).
- Biotinyl-5'-AMP <=> Holo-[carboxylase]. Biotinyl-5'-AMP + Apo-[carboxylase] <=> AMP + Holo-[carboxylase] (R05145, EC 6.3.4.15). Catalysed by BirA family transcriptional regulator, biotin operon repressor / biotin---[acetyl-CoA-carboxylase] ligase: birA.
- Maltose <=> D-Glucose. Amylose + n D-Glucose <=> n Maltose (R05196, EC 2.4.1.25). Catalysed by 4-alpha-glucanotransferase: malQ.
- Tetrahydrobiopterin <=> 7,8-Dihydrobiopterin. Tetrahydrobiopterin + NADP+ <=> 7,8-Dihydrobiopterin + NADPH + H+ (R11765, EC 1.5.1.3). Catalysed by dihydrofolate reductase: folA.
- Reduced FMN <=> Prenylated FMNH2. Dimethylallyl phosphate + Reduced FMN <=> Prenylated FMNH2 + Orthophosphate (R11225, EC 2.5.1.129). Catalysed by flavin prenyltransferase: BN442_2191.
- D-Tagatose 6-phosphate <=> D-Tagatose 1,6-bisphosphate. D-Tagatose 6-phosphate + ATP <=> D-Tagatose 1,6-bisphosphate + ADP (R03236, EC 2.7.1.11). Catalysed by 6-phosphofructokinase 1: pfkA.
- D-Tagatose 6-phosphate <=> D-Tagatose 1,6-bisphosphate. CTP + D-Tagatose 6-phosphate <=> CDP + D-Tagatose 1,6-bisphosphate (R03237, EC 2.7.1.11). Catalysed by 6-phosphofructokinase 1: pfkA.
- D-Tagatose 6-phosphate <=> D-Tagatose 1,6-bisphosphate. UTP + D-Tagatose 6-phosphate <=> UDP + D-Tagatose 1,6-bisphosphate (R03238, EC 2.7.1.11). Catalysed by 6-phosphofructokinase 1: pfkA.
- D-Tagatose 6-phosphate <=> D-Tagatose 1,6-bisphosphate. ITP + D-Tagatose 6-phosphate <=> IDP + D-Tagatose 1,6-bisphosphate (R03239, EC 2.7.1.11). Catalysed by 6-phosphofructokinase 1: pfkA.
- 3'-Phosphoadenylyl sulfate <=> Adenylyl sulfate. 3'-Phosphoadenylyl sulfate + H2O <=> Adenylyl sulfate + Orthophosphate (R00508, EC 3.1.3.7). Catalysed by 3'(2'), 5'-bisphosphate nucleotidase: cysQ (BN442_7841).
- sn-Glycerol 3-phosphate <=> Glycerone phosphate. sn-Glycerol 3-phosphate + NAD+ <=> Glycerone phosphate + NADH + H+ (R00842, EC 1.1.1.94). Catalysed by glycerol-3-phosphate dehydrogenase (NAD(P)+): gpdA (BN442_7241).
- sn-Glycerol 3-phosphate <=> Glycerone phosphate. sn-Glycerol 3-phosphate + NADP+ <=> Glycerone phosphate + NADPH + H+ (R00844, EC 1.1.1.94). Catalysed by glycerol-3-phosphate dehydrogenase (NAD(P)+): gpdA.
- CDP-diacylglycerol <=> Phosphatidylglycerophosphate. CDP-diacylglycerol + sn-Glycerol 3-phosphate <=> CMP + Phosphatidylglycerophosphate (R01801, EC 2.7.8.5). Catalysed by CDP-diacylglycerol---glycerol-3-phosphate 3-phosphatidyltransferase: pgsA (BN442_5031), pgsA_1 (BN442_8081).
- D-Glucose 6-phosphate <=> D-Fructose 6-phosphate (R00771, EC 5.3.1.9). Catalysed by glucose-6-phosphate isomerase: pgi.
- Cys-Gly <=> Glycine + L-Cysteine. Cys-Gly + H2O <=> L-Cysteine + Glycine (R00899, EC 3.4.11.1). Catalysed by leucyl aminopeptidase: BN442_0461.
- R-S-Cysteinylglycine <=> S-Substituted L-cysteine. R-S-Cysteinylglycine + H2O <=> S-Substituted L-cysteine + Glycine (R04951, EC 3.4.11.1). Catalysed by leucyl aminopeptidase: BN442_0461.
- ITP <=> IMP. ITP + H2O <=> IMP + Diphosphate (R00720, EC 3.6.1.66). Catalysed by XTP/dITP diphosphohydrolase: BN442_6141.
- ITP <=> IDP. ATP + IDP <=> ADP + ITP (R00722, EC 2.7.4.6). Catalysed by nucleoside-diphosphate kinase: ndk.
- Acyl-[acyl-carrier protein] <=> trans-2,3-Dehydroacyl-[acyl-carrier protein]. Acyl-[acyl-carrier protein] + NADP+ <=> trans-2,3-Dehydroacyl-[acyl-carrier protein] + NADPH + H+ (R01404, EC 1.3.1.10). Catalysed by enoyl-[acyl-carrier protein] reductase I: fabI.
- Deoxycytidine <=> dCMP. dCMP + H2O <=> Deoxycytidine + Orthophosphate (R01664, EC 3.1.3.5). Catalysed by 5'/3'-nucleotidase: surE.
- Nicotinamide-beta-riboside <=> Nicotinamide D-ribonucleotide. Nicotinamide D-ribonucleotide + H2O <=> Nicotinamide-beta-riboside + Orthophosphate (R02323, EC 3.1.3.5). Catalysed by 5'/3'-nucleotidase: surE.
- Deoxyuridine <=> dUMP. dUMP + H2O <=> Deoxyuridine + Orthophosphate (R02102, EC 3.1.3.5). Catalysed by 5'/3'-nucleotidase: surE.
- beta-D-Fructose 6-phosphate <=> alpha-D-Glucose 6-phosphate. alpha-D-Glucose 6-phosphate <=> beta-D-Fructose 6-phosphate (R02740, EC 5.3.1.9). Catalysed by glucose-6-phosphate isomerase: pgi.
- 3-Oxoacyl-[acyl-carrier protein] <=> (3R)-3-Hydroxyacyl-[acyl-carrier protein]. (3R)-3-Hydroxyacyl-[acyl-carrier protein] + NADP+ <=> 3-Oxoacyl-[acyl-carrier protein] + NADPH + H+ (R02767, EC 1.1.1.100). Catalysed by 3-oxoacyl-[acyl-carrier protein] reductase: fabG.
- (3R)-3-Hydroxyacyl-[acyl-carrier protein] <=> trans-2,3-Dehydroacyl-[acyl-carrier protein]. (3R)-3-Hydroxyacyl-[acyl-carrier protein] <=> trans-2,3-Dehydroacyl-[acyl-carrier protein] + H2O (R10208, EC 4.2.1.59). Catalysed by 3-hydroxyacyl-[acyl-carrier-protein] dehydratase: fabZ.
- UDP-N-acetylmuramoyl-L-alanine <=> UDP-N-acetylmuramoyl-L-alanyl-D-glutamate. ATP + UDP-N-acetylmuramoyl-L-alanine + D-Glutamate <=> ADP + Orthophosphate + UDP-N-acetylmuramoyl-L-alanyl-D-glutamate (R02783, EC 6.3.2.9). Catalysed by UDP-N-acetylmuramoylalanine--D-glutamate ligase: murD (BN442_7681).
- UDP-N-acetylmuramoyl-L-alanyl-gamma-D-glutamyl-L-lysine <=> UDPMurNAc(oyl-L-Ala-D-gamma-Glu-L-Lys-D-Ala-D-Ala). ATP + UDP-N-acetylmuramoyl-L-alanyl-gamma-D-glutamyl-L-lysine + D-Alanyl-D-alanine <=> ADP + Orthophosphate + UDPMurNAc(oyl-L-Ala-D-gamma-Glu-L-Lys-D-Ala-D-Ala) (R04573, EC 6.3.2.10). Catalysed by UDP-N-acetylmuramoyl-tripeptide--D-alanyl-D-alanine ligase: murF.
- UDPMurNAc(oyl-L-Ala-D-gamma-Glu-L-Lys-D-Ala-D-Ala) <=> MurAc(oyl-L-Ala-D-gamma-Glu-L-Lys-D-Ala-D-Ala)-diphospho-undecaprenol. UDPMurNAc(oyl-L-Ala-D-gamma-Glu-L-Lys-D-Ala-D-Ala) + di-trans,poly-cis-Undecaprenyl phosphate <=> UMP + MurAc(oyl-L-Ala-D-gamma-Glu-L-Lys-D-Ala-D-Ala)-diphospho-undecaprenol (R05629, EC 2.7.8.13). Catalysed by phospho-N-acetylmuramoyl-pentapeptide-transferase: mraY.
- MurAc(oyl-L-Ala-D-gamma-Glu-L-Lys-D-Ala-D-Ala)-diphospho-undecaprenol <=> Undecaprenyl-diphospho-N-acetylmuramoyl-(N-acetylglucosamine)-L-alanyl-gamma-D-glutamyl-L-lysyl-D-alanyl-D-alanine. MurAc(oyl-L-Ala-D-gamma-Glu-L-Lys-D-Ala-D-Ala)-diphospho-undecaprenol + UDP-N-acetyl-alpha-D-glucosamine <=> Undecaprenyl-diphospho-N-acetylmuramoyl-(N-acetylglucosamine)-L-alanyl-gamma-D-glutamyl-L-lysyl-D-alanyl-D-alanine + UDP (R05662, EC 2.4.1.227). Catalysed by UDP-N-acetylglucosamine--N-acetylmuramyl-(pentapeptide) pyrophosphoryl-undecaprenol N-acetylglucosamine transferase: murG.
- XTP <=> Xanthosine 5'-phosphate. XTP + H2O <=> Xanthosine 5'-phosphate + Diphosphate (R02720, EC 3.6.1.66). Catalysed by XTP/dITP diphosphohydrolase: BN442_6141.
- UDP-N-acetylmuramoyl-L-alanine <=> UDP-N-acetylmuramate. ATP + UDP-N-acetylmuramate + L-Alanine <=> ADP + Orthophosphate + UDP-N-acetylmuramoyl-L-alanine (R03193, EC 6.3.2.8). Catalysed by UDP-N-acetylmuramate--alanine ligase: murC.
- 3'-AMP <=> Adenosine. 3'-AMP + H2O <=> Adenosine + Orthophosphate (R01562, EC 3.1.3.6). Catalysed by 5'/3'-nucleotidase: surE.
- 3'-UMP <=> Uridine. 3'-UMP + H2O <=> Uridine + Orthophosphate (R01877, EC 3.1.3.6). Catalysed by 5'/3'-nucleotidase: surE.
- L-Selenocysteine <=> L-Alanine + Hydrogen selenide. L-Selenocysteine + Reduced acceptor <=> Hydrogen selenide + L-Alanine + Acceptor (R03599, EC 4.4.1.16). Catalysed by cysteine desulfurase / selenocysteine lyase: sufS (BN442_6971).
- Glutaminyl-tRNA <=> L-Glutamyl-tRNA(Gln). Glutaminyl-tRNA + L-Glutamate + Orthophosphate + ADP <=> L-Glutamyl-tRNA(Gln) + L-Glutamine + ATP + H2O (R03905, EC 6.3.5.7). Catalysed by aspartyl-tRNA(Asn)/glutamyl-tRNA(Gln) amidotransferase subunit A: gatA (BN442_0031); aspartyl-tRNA(Asn)/glutamyl-tRNA(Gln) amidotransferase subunit B: gatB (BN442_0041); aspartyl-tRNA(Asn)/glutamyl-tRNA(Gln) amidotransferase subunit C: gatC (BN442_0021).
- 3'-CMP <=> Cytidine. 3'-CMP + H2O <=> Cytidine + Orthophosphate (R02370, EC 3.1.3.6). Catalysed by 5'/3'-nucleotidase: surE.
- L-Selenomethionine <=> Selenomethionyl-tRNA(Met). ATP + L-Selenomethionine + tRNA(Met) <=> AMP + Diphosphate + Selenomethionyl-tRNA(Met) (R04773, EC 6.1.1.10). Catalysed by methionyl-tRNA synthetase: metG (BN442_0321).
- Guanosine 3'-phosphate <=> Guanosine. Guanosine 3'-phosphate + H2O <=> Guanosine + Orthophosphate (R02148, EC 3.1.3.6). Catalysed by 5'/3'-nucleotidase: surE.
- (R)-Lipoate <=> Lipoyl-AMP. ATP + (R)-Lipoate <=> Diphosphate + Lipoyl-AMP (R07770, EC 6.3.1.20). Catalysed by lipoate---protein ligase: lplA, lplA_1.
- (R)-Lipoate <=> Enzyme N6-(lipoyl)lysine. ATP + (R)-Lipoate + [Lipoyl-carrier protein]-L-lysine <=> Protein N6-(lipoyl)lysine + AMP + Diphosphate (R11143, EC 6.3.1.20). Catalysed by lipoate---protein ligase: lplA, lplA_1.
- H. pylori KDO2-lipid IVA <=> Stearoyl-KDO2-lipid IVA. Octadecanoyl-[acyl-carrier protein] + H. pylori KDO2-lipid IVA <=> Stearoyl-KDO2-lipid IVA + Acyl-carrier protein (R12193, EC 2.3.1.-). Catalysed by Kdo2-lipid IVA lauroyltransferase/acyltransferase: htrB.
- Acyl-[acyl-carrier protein] <=> Acyl phosphate. Acyl-[acyl-carrier protein] + Orthophosphate <=> Acyl phosphate + Acyl-carrier protein (R12240, EC 2.3.1.274). Catalysed by phosphate acyltransferase: plsX (BN442_8231).
- (R)-Lipoate <=> Lipoylprotein. ATP + (R)-Lipoate + Glycine cleavage system H <=> Lipoylprotein + AMP + Diphosphate (R12433, EC 6.3.1.20). Catalysed by lipoate---protein ligase: lplA, lplA_1.
- Dihydrolipoate <=> Dihydrolipoyl-AMP. ATP + Dihydrolipoate <=> Dihydrolipoyl-AMP + Diphosphate (R12434). Catalysed by lipoate---protein ligase: lplA, lplA_1.
- Acyl-[acyl-carrier protein] + Malonyl-[acyl-carrier protein] <=> 3-Oxoacyl-[acyl-carrier protein] + CO2 + Acyl-carrier protein (R02768, EC 2.3.1.179). Catalysed by 3-oxoacyl-[acyl-carrier-protein] synthase II: fabF.

Other genes on the map:
- atpA (BN442_3081): V-type ATP synthase alpha chain [K02117; EC 7.1.2.2, 7.2.2.1]
- atpB (BN442_3071): V-type sodium ATP synthase subunit [K02118]
- atpD (BN442_3061): V-type ATP synthase subunit [K02120]
- atpE (BN442_3101): V-type ATP synthase subunit E [K02121]
- atpI (BN442_3051): V-type sodium ATP synthase subunit I [K02123]
- atpK (BN442_3041): V-type sodium ATP synthase subunit [K02124]
- pbp (BN442_2701): penicillin-binding protein [K03587; EC 3.4.16.4]
- dacC (BN442_5591): D-alanyl-D-alanine carboxypeptidase [K07258; EC 3.4.16.4]

Name of this pathway: Metabolic pathways - Chlamydia trachomatis IU888
KEGG pathway ctra01100

Modules complete in this genome:
- Shikimate pathway, phosphoenolpyruvate + erythrose-4P => chorismate (M00022)
- Pyrimidine ribonucleotide biosynthesis, UMP => UDP/UTP,CDP/CTP (M00052)
- Deoxyribonucleotide biosynthesis, ADP/GDP/CDP/UDP => dATP/dGTP/dCTP/dUTP (M00053)
- Glycolysis, core module involving three-carbon compounds (M00002)
- Pentose phosphate pathway (Pentose phosphate cycle) (M00004)
- Pentose phosphate pathway, oxidative phase, glucose-6P => ribulose-5P (M00006)
- Pentose phosphate pathway, non-oxidative phase, fructose-6P => ribose-5P (M00007)
- Heme biosynthesis, plants and bacteria, glutamate => heme (M00121)
- Fatty acid biosynthesis, initiation (M00082)
- Fatty acid biosynthesis, elongation (M00083)
- Pyruvate oxidation, pyruvate => acetyl-CoA (M00307)
- Phosphatidylethanolamine (PE) biosynthesis, PA => PS => PE (M00093)
- Tetrahydrofolate biosynthesis, mediated by ribA and trpF, GTP => THF (M00840)
- Glycogen biosynthesis, glucose-1P => glycogen/starch (M00854)
- UDP-GlcNAc biosynthesis, prokaryotes, Fru-6P => UDP-GlcNAc (M00909)

Related pathways:
- Glycolysis / Gluconeogenesis; Citrate cycle (TCA cycle); Pentose phosphate pathway; Fructose and mannose metabolism; Fatty acid biosynthesis; Ubiquinone and other terpenoid-quinone biosynthesis; Oxidative phosphorylation; Purine metabolism; Pyrimidine metabolism; Alanine, aspartate and glutamate metabolism; Glycine, serine and threonine metabolism; Monobactam biosynthesis; Cysteine and methionine metabolism; Valine, leucine and isoleucine degradation; Valine, leucine and isoleucine biosynthesis; Lysine biosynthesis; Lysine degradation; Arginine and proline metabolism; Phenylalanine, tyrosine and tryptophan biosynthesis; Selenocompound metabolism; D-Amino acid metabolism; Glutathione metabolism; Starch and sucrose metabolism; Amino sugar and nucleotide sugar metabolism; Lipopolysaccharide biosynthesis; O-Antigen nucleotide sugar biosynthesis; Peptidoglycan biosynthesis; Glycerolipid metabolism; Glycerophospholipid metabolism; Pyruvate metabolism; Glyoxylate and dicarboxylate metabolism; Propanoate metabolism; One carbon pool by folate; Methane metabolism; Carbon fixation by Calvin cycle; Other carbon fixation pathways; Thiamine metabolism; Riboflavin metabolism; Nicotinate and nicotinamide metabolism; Pantothenate and CoA biosynthesis; Biotin metabolism; Lipoic acid metabolism; Folate biosynthesis; Porphyrin metabolism; Terpenoid backbone biosynthesis; Sulfur metabolism
